# Cardiolipin Biosynthesis CL(22:6(4Z,7Z,10Z,13Z,16Z,19Z)/22:5(7Z,10Z,13Z,16Z,19Z)/22:6(4Z,7Z,10Z,13Z,16Z,19Z)/18:2(9Z,12Z)) (SMP0342653)

Organism: Mus musculus
Category: Metabolite Pathway / Metabolic

## Summary
Cardiolipin (CL) is an important component of the inner mitochondrial membrane where it constitutes about 20% of the total lipid composition. It is essential for the optimal function of numerous enzymes that are involved in mitochondrial energy metabolism (Wikipedia). Cardiolipin biosynthesis occurs mainly in the mitochondria, but there also exists an alternative synthesis route for CDP-diacylglycerol that takes place in the endoplasmic reticulum. This second route may supplement this pathway. All membrane-localized enzymes are coloured dark green in the image. First, dihydroxyacetone phosphate (or glycerone phosphate) from glycolysis is used by the cytosolic enzyme glycerol-3-phosphate dehydrogenase [NAD(+)] to synthesize sn-glycerol 3-phosphate. Second, the mitochondrial outer membrane enzyme glycerol-3-phosphate acyltransferase esterifies an acyl-group to the sn-1 position of sn-glycerol 3-phosphate to form 1-acyl-sn-glycerol 3-phosphate (lysophosphatidic acid or LPA). Third, the enzyme 1-acyl-sn-glycerol-3-phosphate acyltransferase converts LPA into phosphatidic acid (PA or 1,2-diacyl-sn-glycerol 3-phosphate) by esterifying an acyl-group to the sn-2 position of the glycerol backbone. PA is then transferred to the inner mitochondrial membrane to continue cardiolipin synthesis. Fourth, magnesium-dependent phosphatidate cytidylyltransferase catalyzes the conversion of PA into CDP-diacylglycerol. Fifth, CDP-diacylglycerol--glycerol-3-phosphate 3-phosphatidyltransferase synthesizes phosphatidylglycerophosphate (PGP). Sixth, phosphatidylglycerophosphatase and protein-tyrosine phosphatase dephosphorylates PGP to form phosphatidylglycerol (PG). Last, cardiolipin synthase catalyzes the synthesis of cardiolipin by transferring a phosphatidyl group from a second CDP-diacylglycerol to PG. It requires a divalent metal cation cofactor.

## Reactions among these elements
1. Dihydroxyacetone phosphate + NADH => Glycerol 3-phosphate + NAD; enzyme: Glycerol-3-phosphate dehydrogenase [NAD(+)], cytoplasmic (Gpd1)
2. Docosahexaenoyl-CoA + Glycerol 3-phosphate => Coenzyme A + LysoPA(22:6(4Z,7Z,10Z,13Z,16Z,19Z)/0:0); enzyme: Glycerol-3-phosphate acyltransferase (Gpam)
3. LysoPA(22:6(4Z,7Z,10Z,13Z,16Z,19Z)/0:0) + Clupanodonoyl-CoA => PA(22:6(4Z,7Z,10Z,13Z,16Z,19Z)/22:5(7Z,10Z,13Z,16Z,19Z)) + Coenzyme A; enzyme: 1-Acyl-sn-glycerol-3-phosphate acyltransferase epsilon (Agpat5)
4. Cytidine triphosphate + PA(22:6(4Z,7Z,10Z,13Z,16Z,19Z)/22:5(7Z,10Z,13Z,16Z,19Z)) => Pyrophosphate + CDP-DG(22:6(4Z,7Z,10Z,13Z,16Z,19Z)/22:5(7Z,10Z,13Z,16Z,19Z)); enzyme: Phosphatidate cytidylyltransferase 2 (Cds2)
5. CDP-DG(22:6(4Z,7Z,10Z,13Z,16Z,19Z)/22:5(7Z,10Z,13Z,16Z,19Z)) + Glycerol 3-phosphate => PGP(22:6(4Z,7Z,10Z,13Z,16Z,19Z)/22:5(7Z,10Z,13Z,16Z,19Z)) + Cytidine monophosphate; enzyme: CDP-diacylglycerol--glycerol-3-phosphate 3-phosphatidyltransferase, mitochondrial (Pgs1)

## Proteins
Glycerol-3-phosphate dehydrogenase [NAD(+)], cytoplasmic (Gpd1, P13707); Glycerol-3-phosphate dehydrogenase [NAD(+)], cytoplasmic (Gpd1, Q5DTS5); 1-Acyl-sn-glycerol-3-phosphate acyltransferase epsilon (Agpat5, Q9D1E8); 1-acyl-sn-glycerol-3-phosphate acyltransferase epsilon (Agpat5, Q8CGN6); Phosphatidate cytidylyltransferase 2 (Cds2, Q99L43); Phosphatidate cytidylyltransferase 2 (Cds2, Q6NSU1); CDP-diacylglycerol--glycerol-3-phosphate 3-phosphatidyltransferase, mitochondrial (Pgs1, Q8BHF7); CDP-diacylglycerol--glycerol-3-phosphate 3-phosphatidyltransferase, mitochondrial (Pgs1, Q8R4R7); Phosphatidylglycerophosphatase and protein-tyrosine phosphatase 1 (Ptpmt1, Q66GT5); Phosphatidylglycerophosphatase and protein-tyrosine phosphatase 1 (Ptpmt1, Q9D622); Glycerol-3-phosphate acyltransferase; Cardiolipin synthase

## Genes in the diagram
Gpam, Crls1

## Metabolites
CDP-DG(22:6(4Z,7Z,10Z,13Z,16Z,19Z)/18:2(9Z,12Z)); CDP-DG(22:6(4Z,7Z,10Z,13Z,16Z,19Z)/22:5(7Z,10Z,13Z,16Z,19Z)); Clupanodonoyl-CoA; Coenzyme A; Cytidine monophosphate; Cytidine triphosphate; Dihydroxyacetone phosphate; Docosahexaenoyl-CoA; Glycerol 3-phosphate; Hydrogen Ion; LysoPA(22:6(4Z,7Z,10Z,13Z,16Z,19Z)/0:0); NAD; NADH; PA(22:6(4Z,7Z,10Z,13Z,16Z,19Z)/22:5(7Z,10Z,13Z,16Z,19Z)); PG(16:0/16:0); PGP(22:6(4Z,7Z,10Z,13Z,16Z,19Z)/22:5(7Z,10Z,13Z,16Z,19Z)); Phosphate; Pyrophosphate; Water

## References
PMID 3027100, PMID 3755721, PMID 3015943, PMID 1721057, PMID 16682971, PMID 16141072